Sulfur metabolism in Pseudomonas putida KT2440
Subsystem of SI3_iJN1411final_flux_w_rhamnolipid_biosynthesis (liaochen1988/Source_code_for_Pseudomonas_Metabolomics_Paper), a genome-scale metabolic model of Pseudomonas putida KT2440. It holds 8 reactions and 10 genes.
The model file names no subsystems; reactions are grouped by the subsystem or pathway that their identifiers have in BiGG, VMH, KEGG or MetaCyc, so a group may be only a fragment of its pathway.

- Adenosine 5 phosphosulfate + Reduced thioredoxin => AMP + 2 H + Sulfite + Oxidized thioredoxin in the cytosol. adenosine 5 phosphosulfate reductase (EC 1.8.4.10), encoded by (PP_2328 and PP_0510) or (PP_2328 and PP_5069) or (PP_2328 and PP_5215).
- 5 H + 3 Nicotinamide adenine dinucleotide phosphate reduced + Sulfite => 3 H2O + Hydrogen sulfide + 3 NADP+ in the cytosol. sulfite reductase NADPH2 (EC 1.8.2.2), encoded by PP_2371 and PP_0860.
- Adenosine 5 phosphosulfate + glutaredoxin reduced => AMP + glutaredoxin oxidized + 2 H + Sulfite in the cytosol. adenosine 5 phosphosulfate reductase, encoded by (PP_2328 and PP_5054) or (PP_2328 and PP_2958).
- Reduced FMN + O2 + pentanesulfonate => FMN + H2O + H + pentanal + Sulfite in the cytosol. FMNH2 dependent monooxygenase pentanesulfonate, encoded by PP_0238.
- Dimethyl sulfone + 2 Reduced FMN + 2 O2 => Formaldehyde + 2 FMN + 2 H2O + H + methanesulfonate in the cytosol. FMNH2 dependent dimethylsulfone monooxygenase, encoded by PP_2765.
- Methanethiol + 3 H2O + 3 NADP+ <=> 4 H + methanesulfonate + 3 Nicotinamide adenine dinucleotide phosphate reduced in the cytosol. Metanesulfonate reductase NADPH2 (EC 1.8.2.2), no gene assigned.
- Reduced FMN + O2 + Taurine => Aminoacetaldehyde + FMN + H2O + H + Sulfite in the cytosol. FMNH2 dependent monooxygenase, encoded by PP_0238.
- Aminoacetaldehyde + H2O + NAD+ => Glycine + 2 H + Nicotinamide adenine dinucleotide reduced in the cytosol. Aminoacetaldehyde oxidation, no gene assigned.

Genes: PP_2328, PP_0510, PP_5069, PP_5215, PP_5054, PP_2958, PP_0238, PP_2765, PP_2371, PP_0860